Cholesterol metabolism in Bacillus cereus VD133
Subsystem of AGORA2 Bacillus cereus VD133, a genome-scale metabolic model of Bacillus cereus VD133, version 2.01. It holds 5 reactions and 6 genes.

- Dimethylallyl diphosphate + Isopentenyl diphosphate → Geranyl diphosphate + Diphosphate in the cytosol. Dimethylallyltranstransferase (EC 2.5.1.1), encoded by unknown gene and IIU_RS29450 and unknown genes.
- Geranyl diphosphate + Isopentenyl diphosphate → Farnesyl diphosphate + Diphosphate in the cytosol. Geranyltranstransferase (EC 2.5.1.10), encoded by (IIU_RS29450 and unknown genes or IIU_RS29450.
- Farnesyl diphosphate + Isopentenyl diphosphate → 2-trans,6-trans,10-trans-geranylgeranyl diphosphate(3-) + Diphosphate in the cytosol. Farnesyltranstransferase (EC 2.5.1.29), encoded by (WP_000776076.1 or IIU_RS05000) or IIU_RS04990.
- Farnesyl diphosphate + Isopentenyl diphosphate → Diphosphate + trans,trans,cis-Geranylgeranyl diphosphate in the cytosol. Farnesyltranstransferase (Trans, Trans, Cis-Geranylgeranyl Diphosphate-Generating) (EC 2.5.1.-), encoded by IIU_RS22730.
- H+ + NADH + O2 + squalene → (S)-2,3-epoxysqualene + H2O + NAD+ in the cytosol. Squalene epoxidase (nad[c]), encoded by WP_001075739.1.